One subsystem of Male whole body metabolic reconstruction, Harvey. (Digital-Metabolic-Twin-Centre/gpuGEM), a genome-scale metabolic model of Homo sapiens: 47122 reactions and 439 genes (part 40 of 230).
The model file names no subsystems; reactions are grouped by the subsystem or pathway that their identifiers have in BiGG, VMH, KEGG or MetaCyc, so a group may be only a fragment of its pathway.

reaction | equation | compartment | EC | gene rule | PMID
Kidney_r2024[bcK] | Kidney_gly [cytosol] + Kidney_orn [bcK] → Kidney_orn [cytosol] + Kidney_gly [bcK] | several | - | SLC7A9 | -
Kidney_r1929 | Kidney_na1 [extracellular space] + Kidney_orn [cytosol] + Kidney_ser_L [extracellular space] → Kidney_na1 [cytosol] + Kidney_ser_L [cytosol] + Kidney_orn [extracellular space] | several | - | SLC7A6 | -
Kidney_ORNtiDF | Kidney_orn [extracellular space] → Kidney_orn [cytosol] | several | - | SLC7A2 or SLC7A1 or SLC7A3 | -
Kidney_r1934 | Kidney_na1 [extracellular space] + Kidney_orn [cytosol] + Kidney_met_L [extracellular space] → Kidney_na1 [cytosol] + Kidney_met_L [cytosol] + Kidney_orn [extracellular space] | several | - | SLC7A6 | -
Kidney_r2028 | Kidney_met_L [cytosol] + Kidney_orn [extracellular space] → Kidney_orn [cytosol] + Kidney_met_L [extracellular space] | several | - | SLC7A9 | -
Kidney_METB0AT3tc | Kidney_na1 [extracellular space] + Kidney_cl [extracellular space] + Kidney_met_L [extracellular space] → Kidney_na1 [cytosol] + Kidney_met_L [cytosol] + Kidney_cl [cytosol] | several | - | SLC6A18 and CLTRN | -
Kidney_METtec[bcK] | Kidney_met_L [bcK] ⇌ Kidney_met_L [cytosol] | several | - | SLC43A1 or SLC43A2 | -
Kidney_r1720[bcK] | Kidney_met_L [cytosol] + Kidney_na1 [bcK] + Kidney_ser_L [bcK] → Kidney_na1 [cytosol] + Kidney_ser_L [cytosol] + Kidney_met_L [bcK] | several | - | SLC7A6 | -
Kidney_EX_met_L[bcK]_[bc] | Kidney_met_L [bcK] → met_L [bc] | several | - | - | -
Liver_EX_met_L(e)_[bc] | Liver_met_L [extracellular space] ⇌ met_L [bc] | several | - | - | -
Gall_EX_met_L(e)_[bc] | met_L [bc] → Gall_met_L [extracellular space] | several | - | - | -
Gall_METtec | Gall_met_L [extracellular space] ⇌ Gall_met_L [cytosol] | several | - | SLC43A1 or SLC43A2 | -
Gall_METtec[bdG] | Gall_met_L [cytosol] → Gall_met_L [bdG] | several | - | SLC43A1 or SLC43A2 | -
Gall_EX_met_L[bdG]_[bd] | Gall_met_L [bdG] → met_L [bd] | several | - | - | -
Pancreas_EX_met_L(e)_[bc] | met_L [bc] → Pancreas_met_L [extracellular space] | several | - | - | -
Lung_EX_met_L(e)_[bc] | Lung_met_L [extracellular space] ⇌ met_L [bc] | several | - | - | -
Muscle_EX_met_L(e)_[bc] | Muscle_met_L [extracellular space] ⇌ met_L [bc] | several | - | - | -
Skin_EX_met_L(e)_[bc] | Skin_met_L [extracellular space] ⇌ met_L [bc] | several | - | - | -
Adipocytes_EX_met_L(e)_[bc] | Adipocytes_met_L [extracellular space] ⇌ met_L [bc] | several | - | - | -
Retina_EX_met_L(e)_[bc] | Retina_met_L [extracellular space] ⇌ met_L [bc] | several | - | - | -
Heart_EX_met_L(e)_[bc] | Heart_met_L [extracellular space] ⇌ met_L [bc] | several | - | - | -
Agland_EX_met_L(e)_[bc] | Agland_met_L [extracellular space] ⇌ met_L [bc] | several | - | - | -
Thyroidgland_EX_met_L(e)_[bc] | Thyroidgland_met_L [extracellular space] ⇌ met_L [bc] | several | - | - | -
Stomach_EX_met_L(e)_[bc] | Stomach_met_L [extracellular space] ⇌ met_L [bc] | several | - | - | -
Testis_EX_met_L(e)_[bc] | Testis_met_L [extracellular space] ⇌ met_L [bc] | several | - | - | -
Prostate_EX_met_L(e)_[bc] | Prostate_met_L [extracellular space] ⇌ met_L [bc] | several | - | - | -
Monocyte_EX_met_L(e)_[bc] | Monocyte_met_L [extracellular space] ⇌ met_L [bc] | several | - | - | -
RBC_EX_met_L(e)_[bc] | RBC_met_L [extracellular space] ⇌ met_L [bc] | several | - | - | -
Kidney_EX_met_L(e)_[bc] | met_L [bc] → Kidney_met_L [extracellular space] | several | - | - | -
Kidney_EX_met_L(e)_[u] | Kidney_met_L [extracellular space] → met_L [compartment u] | several | - | - | -
Kidney_EX_met_L(e)_[bcK] | Kidney_met_L [extracellular space] → Kidney_met_L [bcK] | several | - | - | -
Kidney_METB0AT3tc[bcK] | Kidney_na1 [bcK] + Kidney_cl [bcK] + Kidney_met_L [bcK] → Kidney_na1 [cytosol] + Kidney_met_L [cytosol] + Kidney_cl [cytosol] | several | - | SLC6A18 and CLTRN | -
Kidney_r1751[bcK] | Kidney_met_L [cytosol] + Kidney_na1 [bcK] + Kidney_trp_L [bcK] → Kidney_na1 [cytosol] + Kidney_trp_L [cytosol] + Kidney_met_L [bcK] | several | - | SLC7A6 | -
Kidney_METt4[bcK] | Kidney_na1 [bcK] + Kidney_met_L [bcK] → Kidney_na1 [cytosol] + Kidney_met_L [cytosol] | several | - | SLC38A1 or SLC6A14 or SLC38A2 or SLC22A5 or (SLC6A19 and CLTRN) or (SLC6A19 and ACE2) | -
Kidney_r1766[bcK] | Kidney_met_L [cytosol] + Kidney_na1 [bcK] + Kidney_phe_L [bcK] → Kidney_na1 [cytosol] + Kidney_phe_L [cytosol] + Kidney_met_L [bcK] | several | - | SLC7A6 | -
Kidney_r1735[bcK] | Kidney_ser_L [cytosol] + Kidney_na1 [bcK] + Kidney_met_L [bcK] → Kidney_na1 [cytosol] + Kidney_met_L [cytosol] + Kidney_ser_L [bcK] | several | - | SLC7A6 | -
Kidney_r1781[bcK] | Kidney_met_L [cytosol] + Kidney_na1 [bcK] + Kidney_tyr_L [bcK] → Kidney_na1 [cytosol] + Kidney_tyr_L [cytosol] + Kidney_met_L [bcK] | several | - | SLC7A6 | -
Kidney_r1736[bcK] | Kidney_trp_L [cytosol] + Kidney_na1 [bcK] + Kidney_met_L [bcK] → Kidney_na1 [cytosol] + Kidney_met_L [cytosol] + Kidney_trp_L [bcK] | several | - | SLC7A6 | -
Kidney_r1811[bcK] | Kidney_met_L [cytosol] + Kidney_na1 [bcK] + Kidney_leu_L [bcK] → Kidney_na1 [cytosol] + Kidney_leu_L [cytosol] + Kidney_met_L [bcK] | several | - | SLC7A6 | -
Kidney_r1725[bcK] | Kidney_leu_L [cytosol] + Kidney_na1 [bcK] + Kidney_ser_L [bcK] → Kidney_na1 [cytosol] + Kidney_ser_L [cytosol] + Kidney_leu_L [bcK] | several | - | SLC7A6 | -
Kidney_r1810[bcK] | Kidney_ser_L [cytosol] + Kidney_na1 [bcK] + Kidney_leu_L [bcK] → Kidney_na1 [cytosol] + Kidney_leu_L [cytosol] + Kidney_ser_L [bcK] | several | - | SLC7A6 | -
Kidney_r1740[bcK] | Kidney_leu_L [cytosol] + Kidney_na1 [bcK] + Kidney_met_L [bcK] → Kidney_na1 [cytosol] + Kidney_met_L [cytosol] + Kidney_leu_L [bcK] | several | - | SLC7A6 | -
Kidney_r1812[bcK] | Kidney_trp_L [cytosol] + Kidney_na1 [bcK] + Kidney_leu_L [bcK] → Kidney_na1 [cytosol] + Kidney_leu_L [cytosol] + Kidney_trp_L [bcK] | several | - | SLC7A6 | -
Kidney_r1755[bcK] | Kidney_leu_L [cytosol] + Kidney_na1 [bcK] + Kidney_trp_L [bcK] → Kidney_na1 [cytosol] + Kidney_trp_L [cytosol] + Kidney_leu_L [bcK] | several | - | SLC7A6 | -
Kidney_r1813[bcK] | Kidney_phe_L [cytosol] + Kidney_na1 [bcK] + Kidney_leu_L [bcK] → Kidney_na1 [cytosol] + Kidney_leu_L [cytosol] + Kidney_phe_L [bcK] | several | - | SLC7A6 | -
Kidney_r1770[bcK] | Kidney_leu_L [cytosol] + Kidney_na1 [bcK] + Kidney_phe_L [bcK] → Kidney_na1 [cytosol] + Kidney_phe_L [cytosol] + Kidney_leu_L [bcK] | several | - | SLC7A6 | -
Kidney_r1814[bcK] | Kidney_tyr_L [cytosol] + Kidney_na1 [bcK] + Kidney_leu_L [bcK] → Kidney_na1 [cytosol] + Kidney_leu_L [cytosol] + Kidney_tyr_L [bcK] | several | - | SLC7A6 | -
Kidney_r1785[bcK] | Kidney_leu_L [cytosol] + Kidney_na1 [bcK] + Kidney_tyr_L [bcK] → Kidney_na1 [cytosol] + Kidney_tyr_L [cytosol] + Kidney_leu_L [bcK] | several | - | SLC7A6 | -
Kidney_r1816[bcK] | Kidney_pro_L [cytosol] + Kidney_na1 [bcK] + Kidney_leu_L [bcK] → Kidney_na1 [cytosol] + Kidney_leu_L [cytosol] + Kidney_pro_L [bcK] | several | - | SLC7A6 | -
Kidney_r1831[bcK] | Kidney_leu_L [cytosol] + Kidney_na1 [bcK] + Kidney_pro_L [bcK] → Kidney_na1 [cytosol] + Kidney_pro_L [cytosol] + Kidney_leu_L [bcK] | several | - | SLC7A6 | -
Kidney_r1818[bcK] | Kidney_val_L [cytosol] + Kidney_na1 [bcK] + Kidney_leu_L [bcK] → Kidney_na1 [cytosol] + Kidney_leu_L [cytosol] + Kidney_val_L [bcK] | several | - | SLC7A6 | -
Kidney_r1861[bcK] | Kidney_leu_L [cytosol] + Kidney_na1 [bcK] + Kidney_val_L [bcK] → Kidney_na1 [cytosol] + Kidney_val_L [cytosol] + Kidney_leu_L [bcK] | several | - | SLC7A6 | -
Kidney_r1819[bcK] | Kidney_thr_L [cytosol] + Kidney_na1 [bcK] + Kidney_leu_L [bcK] → Kidney_na1 [cytosol] + Kidney_leu_L [cytosol] + Kidney_thr_L [bcK] | several | - | SLC7A6 | -
Kidney_r1876[bcK] | Kidney_leu_L [cytosol] + Kidney_na1 [bcK] + Kidney_thr_L [bcK] → Kidney_na1 [cytosol] + Kidney_thr_L [cytosol] + Kidney_leu_L [bcK] | several | - | SLC7A6 | -
Kidney_r1820[bcK] | Kidney_hom_L [cytosol] + Kidney_na1 [bcK] + Kidney_leu_L [bcK] → Kidney_na1 [cytosol] + Kidney_leu_L [cytosol] + Kidney_hom_L [bcK] | several | - | SLC7A6 | -
Kidney_EX_hom_L[bcK]_[bc] | Kidney_hom_L [bcK] → hom_L [bc] | several | - | - | -
Liver_EX_hom_L(e)_[bc] | Liver_hom_L [extracellular space] ⇌ hom_L [bc] | several | - | - | -
Pancreas_EX_hom_L(e)_[bc] | hom_L [bc] → Pancreas_hom_L [extracellular space] | several | - | - | -
Kidney_EX_hom_L(e)_[bc] | hom_L [bc] → Kidney_hom_L [extracellular space] | several | - | - | -
Kidney_r2535 | Kidney_hom_L [extracellular space] ⇌ Kidney_hom_L [cytosol] | several | - | SLC43A1 | -
Kidney_r1730[bcK] | Kidney_hom_L [cytosol] + Kidney_na1 [bcK] + Kidney_ser_L [bcK] → Kidney_na1 [cytosol] + Kidney_ser_L [cytosol] + Kidney_hom_L [bcK] | several | - | SLC7A6 | -
Kidney_HOMt4[bcK] | Kidney_na1 [bcK] + Kidney_hom_L [bcK] → Kidney_na1 [cytosol] + Kidney_hom_L [cytosol] | several | - | SLC7A1 or SLC7A3 or SLC7A2 | -
Kidney_r1745[bcK] | Kidney_hom_L [cytosol] + Kidney_na1 [bcK] + Kidney_met_L [bcK] → Kidney_na1 [cytosol] + Kidney_met_L [cytosol] + Kidney_hom_L [bcK] | several | - | SLC7A6 | -
Kidney_r1885[bcK] | Kidney_ser_L [cytosol] + Kidney_na1 [bcK] + Kidney_hom_L [bcK] → Kidney_na1 [cytosol] + Kidney_hom_L [cytosol] + Kidney_ser_L [bcK] | several | - | SLC7A6 | -
Kidney_r1760[bcK] | Kidney_hom_L [cytosol] + Kidney_na1 [bcK] + Kidney_trp_L [bcK] → Kidney_na1 [cytosol] + Kidney_trp_L [cytosol] + Kidney_hom_L [bcK] | several | - | SLC7A6 | -
Kidney_r1886[bcK] | Kidney_met_L [cytosol] + Kidney_na1 [bcK] + Kidney_hom_L [bcK] → Kidney_na1 [cytosol] + Kidney_hom_L [cytosol] + Kidney_met_L [bcK] | several | - | SLC7A6 | -
Kidney_r1775[bcK] | Kidney_hom_L [cytosol] + Kidney_na1 [bcK] + Kidney_phe_L [bcK] → Kidney_na1 [cytosol] + Kidney_phe_L [cytosol] + Kidney_hom_L [bcK] | several | - | SLC7A6 | -
Kidney_r1887[bcK] | Kidney_trp_L [cytosol] + Kidney_na1 [bcK] + Kidney_hom_L [bcK] → Kidney_na1 [cytosol] + Kidney_hom_L [cytosol] + Kidney_trp_L [bcK] | several | - | SLC7A6 | -
Kidney_r1790[bcK] | Kidney_hom_L [cytosol] + Kidney_na1 [bcK] + Kidney_tyr_L [bcK] → Kidney_na1 [cytosol] + Kidney_tyr_L [cytosol] + Kidney_hom_L [bcK] | several | - | SLC7A6 | -
Kidney_r1888[bcK] | Kidney_phe_L [cytosol] + Kidney_na1 [bcK] + Kidney_hom_L [bcK] → Kidney_na1 [cytosol] + Kidney_hom_L [cytosol] + Kidney_phe_L [bcK] | several | - | SLC7A6 | -
Kidney_r1835[bcK] | Kidney_hom_L [cytosol] + Kidney_na1 [bcK] + Kidney_pro_L [bcK] → Kidney_na1 [cytosol] + Kidney_pro_L [cytosol] + Kidney_hom_L [bcK] | several | - | SLC7A6 | -
Kidney_r1889[bcK] | Kidney_tyr_L [cytosol] + Kidney_na1 [bcK] + Kidney_hom_L [bcK] → Kidney_na1 [cytosol] + Kidney_hom_L [cytosol] + Kidney_tyr_L [bcK] | several | - | SLC7A6 | -
Kidney_r1865[bcK] | Kidney_hom_L [cytosol] + Kidney_na1 [bcK] + Kidney_val_L [bcK] → Kidney_na1 [cytosol] + Kidney_val_L [cytosol] + Kidney_hom_L [bcK] | several | - | SLC7A6 | -
Kidney_r1891[bcK] | Kidney_leu_L [cytosol] + Kidney_na1 [bcK] + Kidney_hom_L [bcK] → Kidney_na1 [cytosol] + Kidney_hom_L [cytosol] + Kidney_leu_L [bcK] | several | - | SLC7A6 | -
Kidney_r1880[bcK] | Kidney_hom_L [cytosol] + Kidney_na1 [bcK] + Kidney_thr_L [bcK] → Kidney_na1 [cytosol] + Kidney_thr_L [cytosol] + Kidney_hom_L [bcK] | several | - | SLC7A6 | -
Kidney_r1892[bcK] | Kidney_pro_L [cytosol] + Kidney_na1 [bcK] + Kidney_hom_L [bcK] → Kidney_na1 [cytosol] + Kidney_hom_L [cytosol] + Kidney_pro_L [bcK] | several | - | SLC7A6 | -
Kidney_r1911[bcK] | Kidney_hom_L [cytosol] + Kidney_na1 [bcK] + Kidney_ile_L [bcK] → Kidney_na1 [cytosol] + Kidney_ile_L [cytosol] + Kidney_hom_L [bcK] | several | - | SLC7A6 | -
Kidney_r1894[bcK] | Kidney_val_L [cytosol] + Kidney_na1 [bcK] + Kidney_hom_L [bcK] → Kidney_na1 [cytosol] + Kidney_hom_L [cytosol] + Kidney_val_L [bcK] | several | - | SLC7A6 | -
Kidney_r2006[bcK] | Kidney_hom_L [cytosol] + Kidney_lys_L [bcK] → Kidney_lys_L [cytosol] + Kidney_hom_L [bcK] | several | - | SLC7A9 | -
Kidney_r1895[bcK] | Kidney_thr_L [cytosol] + Kidney_na1 [bcK] + Kidney_hom_L [bcK] → Kidney_na1 [cytosol] + Kidney_hom_L [cytosol] + Kidney_thr_L [bcK] | several | - | SLC7A6 | -
Kidney_r2038[bcK] | Kidney_hom_L [cytosol] + Kidney_orn [bcK] → Kidney_orn [cytosol] + Kidney_hom_L [bcK] | several | - | SLC7A9 | -
Kidney_r1896[bcK] | Kidney_ile_L [cytosol] + Kidney_na1 [bcK] + Kidney_hom_L [bcK] → Kidney_na1 [cytosol] + Kidney_hom_L [cytosol] + Kidney_ile_L [bcK] | several | - | SLC7A6 | -
Kidney_r2054[bcK] | Kidney_hom_L [cytosol] + Kidney_his_L [bcK] → Kidney_his_L [cytosol] + Kidney_hom_L [bcK] | several | - | SLC7A9 | -
Kidney_r1665[bcK] | Kidney_his_L [cytosol] + Kidney_lys_L [bcK] ⇌ Kidney_lys_L [cytosol] + Kidney_his_L [bcK] | several | - | SLC7A6 | -
Kidney_HISt4[bcK] | Kidney_na1 [bcK] + Kidney_his_L [bcK] → Kidney_na1 [cytosol] + Kidney_his_L [cytosol] | several | - | SLC6A14 or SLC38A2 | -
Kidney_r1670[bcK] | Kidney_his_L [cytosol] + Kidney_orn [bcK] ⇌ Kidney_orn [cytosol] + Kidney_his_L [bcK] | several | - | SLC7A6 | -
Kidney_HIStiDF[bcK] | Kidney_his_L [bcK] → Kidney_his_L [cytosol] | several | - | SLC38A4 | -
Kidney_r1920[bcK] | Kidney_his_L [cytosol] + Kidney_na1 [bcK] + Kidney_ala_L [bcK] → Kidney_na1 [cytosol] + Kidney_ala_L [cytosol] + Kidney_his_L [bcK] | several | - | SLC7A6 | -
Kidney_r2040[bcK] | Kidney_gly [cytosol] + Kidney_his_L [bcK] → Kidney_his_L [cytosol] + Kidney_gly [bcK] | several | - | SLC7A9 | -
Kidney_r1930[bcK] | Kidney_his_L [cytosol] + Kidney_na1 [bcK] + Kidney_ser_L [bcK] → Kidney_na1 [cytosol] + Kidney_ser_L [cytosol] + Kidney_his_L [bcK] | several | - | SLC7A6 | -
Kidney_r2043[bcK] | Kidney_ser_L [cytosol] + Kidney_his_L [bcK] → Kidney_his_L [cytosol] + Kidney_ser_L [bcK] | several | - | SLC7A9 | -
Kidney_r1935[bcK] | Kidney_his_L [cytosol] + Kidney_na1 [bcK] + Kidney_met_L [bcK] → Kidney_na1 [cytosol] + Kidney_met_L [cytosol] + Kidney_his_L [bcK] | several | - | SLC7A6 | -
Kidney_r2044[bcK] | Kidney_met_L [cytosol] + Kidney_his_L [bcK] → Kidney_his_L [cytosol] + Kidney_met_L [bcK] | several | - | SLC7A9 | -
Kidney_r1940[bcK] | Kidney_his_L [cytosol] + Kidney_na1 [bcK] + Kidney_trp_L [bcK] → Kidney_na1 [cytosol] + Kidney_trp_L [cytosol] + Kidney_his_L [bcK] | several | - | SLC7A6 | -
Kidney_r2045[bcK] | Kidney_trp_L [cytosol] + Kidney_his_L [bcK] → Kidney_his_L [cytosol] + Kidney_trp_L [bcK] | several | - | SLC7A9 | -
Kidney_r1945[bcK] | Kidney_his_L [cytosol] + Kidney_na1 [bcK] + Kidney_phe_L [bcK] → Kidney_na1 [cytosol] + Kidney_phe_L [cytosol] + Kidney_his_L [bcK] | several | - | SLC7A6 | -
Kidney_r2046[bcK] | Kidney_phe_L [cytosol] + Kidney_his_L [bcK] → Kidney_his_L [cytosol] + Kidney_phe_L [bcK] | several | - | SLC7A9 | -
Kidney_r1950[bcK] | Kidney_his_L [cytosol] + Kidney_na1 [bcK] + Kidney_tyr_L [bcK] → Kidney_na1 [cytosol] + Kidney_tyr_L [cytosol] + Kidney_his_L [bcK] | several | - | SLC7A6 | -
Kidney_r2047[bcK] | Kidney_tyr_L [cytosol] + Kidney_his_L [bcK] → Kidney_his_L [cytosol] + Kidney_tyr_L [bcK] | several | - | SLC7A9 | -
Kidney_r1955[bcK] | Kidney_his_L [cytosol] + Kidney_na1 [bcK] + Kidney_cys_L [bcK] → Kidney_na1 [cytosol] + Kidney_cys_L [cytosol] + Kidney_his_L [bcK] | several | - | SLC7A6 | -
Kidney_r2049[bcK] | Kidney_leu_L [cytosol] + Kidney_his_L [bcK] → Kidney_his_L [cytosol] + Kidney_leu_L [bcK] | several | - | SLC7A9 | -
Kidney_r1960[bcK] | Kidney_his_L [cytosol] + Kidney_na1 [bcK] + Kidney_leu_L [bcK] → Kidney_na1 [cytosol] + Kidney_leu_L [cytosol] + Kidney_his_L [bcK] | several | - | SLC7A6 | -
Kidney_r2050[bcK] | Kidney_pro_L [cytosol] + Kidney_his_L [bcK] → Kidney_his_L [cytosol] + Kidney_pro_L [bcK] | several | - | SLC7A9 | -
Kidney_r1965[bcK] | Kidney_his_L [cytosol] + Kidney_na1 [bcK] + Kidney_pro_L [bcK] → Kidney_na1 [cytosol] + Kidney_pro_L [cytosol] + Kidney_his_L [bcK] | several | - | SLC7A6 | -
Kidney_r2052[bcK] | Kidney_val_L [cytosol] + Kidney_his_L [bcK] → Kidney_his_L [cytosol] + Kidney_val_L [bcK] | several | - | SLC7A9 | -
Kidney_r1970[bcK] | Kidney_his_L [cytosol] + Kidney_na1 [bcK] + Kidney_asn_L [bcK] → Kidney_na1 [cytosol] + Kidney_asn_L [cytosol] + Kidney_his_L [bcK] | several | - | SLC7A6 | -
Kidney_r2053[bcK] | Kidney_thr_L [cytosol] + Kidney_his_L [bcK] → Kidney_his_L [cytosol] + Kidney_thr_L [bcK] | several | - | SLC7A9 | -
Kidney_r1975[bcK] | Kidney_his_L [cytosol] + Kidney_na1 [bcK] + Kidney_val_L [bcK] → Kidney_na1 [cytosol] + Kidney_val_L [cytosol] + Kidney_his_L [bcK] | several | - | SLC7A6 | -
Kidney_r2055[bcK] | Kidney_ile_L [cytosol] + Kidney_his_L [bcK] → Kidney_his_L [cytosol] + Kidney_ile_L [bcK] | several | - | SLC7A9 | -
Kidney_r1980[bcK] | Kidney_his_L [cytosol] + Kidney_na1 [bcK] + Kidney_thr_L [bcK] → Kidney_na1 [cytosol] + Kidney_thr_L [cytosol] + Kidney_his_L [bcK] | several | - | SLC7A6 | -
Kidney_r1759 | Kidney_na1 [extracellular space] + Kidney_thr_L [cytosol] + Kidney_trp_L [extracellular space] → Kidney_na1 [cytosol] + Kidney_thr_L [extracellular space] + Kidney_trp_L [cytosol] | several | - | SLC7A6 | -
Kidney_r1872 | Kidney_na1 [extracellular space] + Kidney_thr_L [extracellular space] + Kidney_trp_L [cytosol] → Kidney_na1 [cytosol] + Kidney_thr_L [cytosol] + Kidney_trp_L [extracellular space] | several | - | SLC7A6 | -
Kidney_r1774 | Kidney_na1 [extracellular space] + Kidney_thr_L [cytosol] + Kidney_phe_L [extracellular space] → Kidney_na1 [cytosol] + Kidney_thr_L [extracellular space] + Kidney_phe_L [cytosol] | several | - | SLC7A6 | -
Kidney_PHEtec | Kidney_phe_L [extracellular space] ⇌ Kidney_phe_L [cytosol] | several | - | SLC16A10 or SLC43A2 or SLC43A1 | -
Kidney_r1722 | Kidney_na1 [extracellular space] + Kidney_ser_L [extracellular space] + Kidney_phe_L [cytosol] → Kidney_na1 [cytosol] + Kidney_ser_L [cytosol] + Kidney_phe_L [extracellular space] | several | - | SLC7A6 | -
Kidney_r1765 | Kidney_na1 [extracellular space] + Kidney_ser_L [cytosol] + Kidney_phe_L [extracellular space] → Kidney_na1 [cytosol] + Kidney_ser_L [extracellular space] + Kidney_phe_L [cytosol] | several | - | SLC7A6 | -
Kidney_r1752 | Kidney_na1 [extracellular space] + Kidney_phe_L [cytosol] + Kidney_trp_L [extracellular space] → Kidney_na1 [cytosol] + Kidney_trp_L [cytosol] + Kidney_phe_L [extracellular space] | several | - | SLC7A6 | -
Kidney_r1767 | Kidney_na1 [extracellular space] + Kidney_trp_L [cytosol] + Kidney_phe_L [extracellular space] → Kidney_na1 [cytosol] + Kidney_phe_L [cytosol] + Kidney_trp_L [extracellular space] | several | - | SLC7A6 | -
Kidney_r1783 | Kidney_na1 [extracellular space] + Kidney_phe_L [cytosol] + Kidney_tyr_L [extracellular space] → Kidney_na1 [cytosol] + Kidney_tyr_L [cytosol] + Kidney_phe_L [extracellular space] | several | - | SLC7A6 | -
Kidney_r1768 | Kidney_na1 [extracellular space] + Kidney_tyr_L [cytosol] + Kidney_phe_L [extracellular space] → Kidney_na1 [cytosol] + Kidney_phe_L [cytosol] + Kidney_tyr_L [extracellular space] | several | - | SLC7A6 | -
Kidney_r1828 | Kidney_na1 [extracellular space] + Kidney_phe_L [cytosol] + Kidney_pro_L [extracellular space] → Kidney_na1 [cytosol] + Kidney_phe_L [extracellular space] + Kidney_pro_L [cytosol] | several | - | SLC7A6 | -
Kidney_r1771 | Kidney_na1 [extracellular space] + Kidney_phe_L [extracellular space] + Kidney_pro_L [cytosol] → Kidney_na1 [cytosol] + Kidney_phe_L [cytosol] + Kidney_pro_L [extracellular space] | several | - | SLC7A6 | -
Kidney_r1858 | Kidney_na1 [extracellular space] + Kidney_phe_L [cytosol] + Kidney_val_L [extracellular space] → Kidney_na1 [cytosol] + Kidney_phe_L [extracellular space] + Kidney_val_L [cytosol] | several | - | SLC7A6 | -
Kidney_r1773 | Kidney_na1 [extracellular space] + Kidney_phe_L [extracellular space] + Kidney_val_L [cytosol] → Kidney_na1 [cytosol] + Kidney_phe_L [cytosol] + Kidney_val_L [extracellular space] | several | - | SLC7A6 | -
Kidney_r1873 | Kidney_na1 [extracellular space] + Kidney_thr_L [extracellular space] + Kidney_phe_L [cytosol] → Kidney_na1 [cytosol] + Kidney_thr_L [cytosol] + Kidney_phe_L [extracellular space] | several | - | SLC7A6 | -
Kidney_r1944 | Kidney_na1 [extracellular space] + Kidney_orn [cytosol] + Kidney_phe_L [extracellular space] → Kidney_na1 [cytosol] + Kidney_orn [extracellular space] + Kidney_phe_L [cytosol] | several | - | SLC7A6 | -
Kidney_r2027 | Kidney_ser_L [cytosol] + Kidney_orn [extracellular space] → Kidney_orn [cytosol] + Kidney_ser_L [extracellular space] | several | - | SLC7A9 | -
Kidney_r1939 | Kidney_na1 [extracellular space] + Kidney_orn [cytosol] + Kidney_trp_L [extracellular space] → Kidney_na1 [cytosol] + Kidney_trp_L [cytosol] + Kidney_orn [extracellular space] | several | - | SLC7A6 | -
Kidney_r2029 | Kidney_trp_L [cytosol] + Kidney_orn [extracellular space] → Kidney_orn [cytosol] + Kidney_trp_L [extracellular space] | several | - | SLC7A9 | -
Kidney_r1949 | Kidney_na1 [extracellular space] + Kidney_orn [cytosol] + Kidney_tyr_L [extracellular space] → Kidney_na1 [cytosol] + Kidney_tyr_L [cytosol] + Kidney_orn [extracellular space] | several | - | SLC7A6 | -
Kidney_r2030 | Kidney_orn [extracellular space] + Kidney_phe_L [cytosol] → Kidney_orn [cytosol] + Kidney_phe_L [extracellular space] | several | - | SLC7A9 | -
Kidney_r1964 | Kidney_na1 [extracellular space] + Kidney_orn [cytosol] + Kidney_pro_L [extracellular space] → Kidney_na1 [cytosol] + Kidney_orn [extracellular space] + Kidney_pro_L [cytosol] | several | - | SLC7A6 | -
Kidney_r2031 | Kidney_tyr_L [cytosol] + Kidney_orn [extracellular space] → Kidney_orn [cytosol] + Kidney_tyr_L [extracellular space] | several | - | SLC7A9 | -
Kidney_r1974 | Kidney_na1 [extracellular space] + Kidney_orn [cytosol] + Kidney_val_L [extracellular space] → Kidney_na1 [cytosol] + Kidney_orn [extracellular space] + Kidney_val_L [cytosol] | several | - | SLC7A6 | -
Kidney_r2034 | Kidney_orn [extracellular space] + Kidney_pro_L [cytosol] → Kidney_orn [cytosol] + Kidney_pro_L [extracellular space] | several | - | SLC7A9 | -
Kidney_r1979 | Kidney_na1 [extracellular space] + Kidney_orn [cytosol] + Kidney_thr_L [extracellular space] → Kidney_na1 [cytosol] + Kidney_thr_L [cytosol] + Kidney_orn [extracellular space] | several | - | SLC7A6 | -
Kidney_r2036 | Kidney_orn [extracellular space] + Kidney_val_L [cytosol] → Kidney_orn [cytosol] + Kidney_val_L [extracellular space] | several | - | SLC7A9 | -
Kidney_r1664[bcK] | Kidney_orn [cytosol] + Kidney_lys_L [bcK] ⇌ Kidney_lys_L [cytosol] + Kidney_orn [bcK] | several | - | SLC7A6 | -
Kidney_SERLYSNaex[bcK] | Kidney_lys_L [cytosol] + Kidney_na1 [bcK] + Kidney_ser_L [bcK] → Kidney_na1 [cytosol] + Kidney_ser_L [cytosol] + Kidney_lys_L [bcK] | several | - | SLC7A7 and SLC3A1 | -
Kidney_EX_lys_L[bcK]_[bc] | Kidney_lys_L [bcK] → lys_L [bc] | several | - | - | -
Liver_EX_lys_L(e)_[bc] | Liver_lys_L [extracellular space] ⇌ lys_L [bc] | several | - | - | -
Gall_EX_lys_L(e)_[bc] | lys_L [bc] → Gall_lys_L [extracellular space] | several | - | - | -
Pancreas_EX_lys_L(e)_[bc] | lys_L [bc] → Pancreas_lys_L [extracellular space] | several | - | - | -
Kidney_EX_lys_L(e)_[bc] | lys_L [bc] → Kidney_lys_L [extracellular space] | several | - | - | -
Kidney_EX_lys_L(e)_[u] | Kidney_lys_L [extracellular space] → lys_L [compartment u] | several | - | - | -
Kidney_EX_lys_L(e)_[bcK] | Kidney_lys_L [extracellular space] → Kidney_lys_L [bcK] | several | - | - | -
Kidney_LYStiDF[bcK] | Kidney_lys_L [bcK] → Kidney_lys_L [cytosol] | several | - | SLC7A1 or SLC7A2 or SLC38A4 or SLC7A3 | -
Kidney_r1917[bcK] | Kidney_lys_L [cytosol] + Kidney_na1 [bcK] + Kidney_ala_L [bcK] → Kidney_na1 [cytosol] + Kidney_ala_L [cytosol] + Kidney_lys_L [bcK] | several | - | SLC7A6 | -
Kidney_r1995[bcK] | Kidney_ser_L [cytosol] + Kidney_lys_L [bcK] → Kidney_lys_L [cytosol] + Kidney_ser_L [bcK] | several | - | SLC7A9 | -
Kidney_r1932[bcK] | Kidney_lys_L [cytosol] + Kidney_na1 [bcK] + Kidney_met_L [bcK] → Kidney_na1 [cytosol] + Kidney_met_L [cytosol] + Kidney_lys_L [bcK] | several | - | SLC7A6 | -
Kidney_r1996[bcK] | Kidney_met_L [cytosol] + Kidney_lys_L [bcK] → Kidney_lys_L [cytosol] + Kidney_met_L [bcK] | several | - | SLC7A9 | -
Kidney_r1937[bcK] | Kidney_lys_L [cytosol] + Kidney_na1 [bcK] + Kidney_trp_L [bcK] → Kidney_na1 [cytosol] + Kidney_trp_L [cytosol] + Kidney_lys_L [bcK] | several | - | SLC7A6 | -
Kidney_r1997[bcK] | Kidney_trp_L [cytosol] + Kidney_lys_L [bcK] → Kidney_lys_L [cytosol] + Kidney_trp_L [bcK] | several | - | SLC7A9 | -
Kidney_r1942[bcK] | Kidney_lys_L [cytosol] + Kidney_na1 [bcK] + Kidney_phe_L [bcK] → Kidney_na1 [cytosol] + Kidney_phe_L [cytosol] + Kidney_lys_L [bcK] | several | - | SLC7A6 | -
Kidney_r1998[bcK] | Kidney_phe_L [cytosol] + Kidney_lys_L [bcK] → Kidney_lys_L [cytosol] + Kidney_phe_L [bcK] | several | - | SLC7A9 | -
Kidney_r1947[bcK] | Kidney_lys_L [cytosol] + Kidney_na1 [bcK] + Kidney_tyr_L [bcK] → Kidney_na1 [cytosol] + Kidney_tyr_L [cytosol] + Kidney_lys_L [bcK] | several | - | SLC7A6 | -
Kidney_r1999[bcK] | Kidney_tyr_L [cytosol] + Kidney_lys_L [bcK] → Kidney_lys_L [cytosol] + Kidney_tyr_L [bcK] | several | - | SLC7A9 | -
Kidney_r1957[bcK] | Kidney_lys_L [cytosol] + Kidney_na1 [bcK] + Kidney_leu_L [bcK] → Kidney_na1 [cytosol] + Kidney_leu_L [cytosol] + Kidney_lys_L [bcK] | several | - | SLC7A6 | -
Kidney_r1906[bcK] | Kidney_leu_L [cytosol] + Kidney_na1 [bcK] + Kidney_ile_L [bcK] → Kidney_na1 [cytosol] + Kidney_ile_L [cytosol] + Kidney_leu_L [bcK] | several | - | SLC7A6 | -
Kidney_r1731[bcK] | Kidney_ile_L [cytosol] + Kidney_na1 [bcK] + Kidney_ser_L [bcK] → Kidney_na1 [cytosol] + Kidney_ser_L [cytosol] + Kidney_ile_L [bcK] | several | - | SLC7A6 | -
Kidney_ILEB0AT3tc[bcK] | Kidney_na1 [bcK] + Kidney_cl [bcK] + Kidney_ile_L [bcK] → Kidney_na1 [cytosol] + Kidney_cl [cytosol] + Kidney_ile_L [cytosol] | several | - | SLC6A18 and CLTRN | -
Kidney_r1746[bcK] | Kidney_ile_L [cytosol] + Kidney_na1 [bcK] + Kidney_met_L [bcK] → Kidney_na1 [cytosol] + Kidney_met_L [cytosol] + Kidney_ile_L [bcK] | several | - | SLC7A6 | -
Kidney_ILEt4[bcK] | Kidney_na1 [bcK] + Kidney_ile_L [bcK] → Kidney_na1 [cytosol] + Kidney_ile_L [cytosol] | several | - | SLC6A14 or (SLC6A19 and CLTRN) or (SLC6A19 and ACE2) | -
Kidney_r1761[bcK] | Kidney_ile_L [cytosol] + Kidney_na1 [bcK] + Kidney_trp_L [bcK] → Kidney_na1 [cytosol] + Kidney_trp_L [cytosol] + Kidney_ile_L [bcK] | several | - | SLC7A6 | -
Kidney_r1900[bcK] | Kidney_ser_L [cytosol] + Kidney_na1 [bcK] + Kidney_ile_L [bcK] → Kidney_na1 [cytosol] + Kidney_ile_L [cytosol] + Kidney_ser_L [bcK] | several | - | SLC7A6 | -
Kidney_r1776[bcK] | Kidney_ile_L [cytosol] + Kidney_na1 [bcK] + Kidney_phe_L [bcK] → Kidney_na1 [cytosol] + Kidney_phe_L [cytosol] + Kidney_ile_L [bcK] | several | - | SLC7A6 | -
Kidney_r1901[bcK] | Kidney_met_L [cytosol] + Kidney_na1 [bcK] + Kidney_ile_L [bcK] → Kidney_na1 [cytosol] + Kidney_ile_L [cytosol] + Kidney_met_L [bcK] | several | - | SLC7A6 | -
Kidney_r1791[bcK] | Kidney_ile_L [cytosol] + Kidney_na1 [bcK] + Kidney_tyr_L [bcK] → Kidney_na1 [cytosol] + Kidney_tyr_L [cytosol] + Kidney_ile_L [bcK] | several | - | SLC7A6 | -
Kidney_r1902[bcK] | Kidney_trp_L [cytosol] + Kidney_na1 [bcK] + Kidney_ile_L [bcK] → Kidney_na1 [cytosol] + Kidney_ile_L [cytosol] + Kidney_trp_L [bcK] | several | - | SLC7A6 | -
Kidney_r1821[bcK] | Kidney_ile_L [cytosol] + Kidney_na1 [bcK] + Kidney_leu_L [bcK] → Kidney_na1 [cytosol] + Kidney_leu_L [cytosol] + Kidney_ile_L [bcK] | several | - | SLC7A6 | -
Kidney_r1903[bcK] | Kidney_phe_L [cytosol] + Kidney_na1 [bcK] + Kidney_ile_L [bcK] → Kidney_na1 [cytosol] + Kidney_ile_L [cytosol] + Kidney_phe_L [bcK] | several | - | SLC7A6 | -
Kidney_r1836[bcK] | Kidney_ile_L [cytosol] + Kidney_na1 [bcK] + Kidney_pro_L [bcK] → Kidney_na1 [cytosol] + Kidney_pro_L [cytosol] + Kidney_ile_L [bcK] | several | - | SLC7A6 | -
Kidney_r1904[bcK] | Kidney_tyr_L [cytosol] + Kidney_na1 [bcK] + Kidney_ile_L [bcK] → Kidney_na1 [cytosol] + Kidney_ile_L [cytosol] + Kidney_tyr_L [bcK] | several | - | SLC7A6 | -
Kidney_r1866[bcK] | Kidney_ile_L [cytosol] + Kidney_na1 [bcK] + Kidney_val_L [bcK] → Kidney_na1 [cytosol] + Kidney_val_L [cytosol] + Kidney_ile_L [bcK] | several | - | SLC7A6 | -
Kidney_r1907[bcK] | Kidney_pro_L [cytosol] + Kidney_na1 [bcK] + Kidney_ile_L [bcK] → Kidney_na1 [cytosol] + Kidney_ile_L [cytosol] + Kidney_pro_L [bcK] | several | - | SLC7A6 | -
Kidney_r1881[bcK] | Kidney_ile_L [cytosol] + Kidney_na1 [bcK] + Kidney_thr_L [bcK] → Kidney_na1 [cytosol] + Kidney_thr_L [cytosol] + Kidney_ile_L [bcK] | several | - | SLC7A6 | -
Kidney_r1909[bcK] | Kidney_val_L [cytosol] + Kidney_na1 [bcK] + Kidney_ile_L [bcK] → Kidney_na1 [cytosol] + Kidney_ile_L [cytosol] + Kidney_val_L [bcK] | several | - | SLC7A6 | -
Kidney_r2007[bcK] | Kidney_ile_L [cytosol] + Kidney_lys_L [bcK] → Kidney_lys_L [cytosol] + Kidney_ile_L [bcK] | several | - | SLC7A9 | -
Kidney_r1910[bcK] | Kidney_thr_L [cytosol] + Kidney_na1 [bcK] + Kidney_ile_L [bcK] → Kidney_na1 [cytosol] + Kidney_ile_L [cytosol] + Kidney_thr_L [bcK] | several | - | SLC7A6 | -
Kidney_r2039[bcK] | Kidney_ile_L [cytosol] + Kidney_orn [bcK] → Kidney_orn [cytosol] + Kidney_ile_L [bcK] | several | - | SLC7A9 | -
Kidney_r1987[bcK] | Kidney_lys_L [cytosol] + Kidney_na1 [bcK] + Kidney_ile_L [bcK] → Kidney_na1 [cytosol] + Kidney_ile_L [cytosol] + Kidney_lys_L [bcK] | several | - | SLC7A6 | -
Kidney_r2001[bcK] | Kidney_leu_L [cytosol] + Kidney_lys_L [bcK] → Kidney_lys_L [cytosol] + Kidney_leu_L [bcK] | several | - | SLC7A9 | -
Kidney_r1959[bcK] | Kidney_orn [cytosol] + Kidney_na1 [bcK] + Kidney_leu_L [bcK] → Kidney_na1 [cytosol] + Kidney_leu_L [cytosol] + Kidney_orn [bcK] | several | - | SLC7A6 | -
Kidney_EX_orn[bcK]_[bc] | Kidney_orn [bcK] → orn [bc] | several | - | - | -
Liver_EX_orn(e)_[bc] | Liver_orn [extracellular space] ⇌ orn [bc] | several | - | - | -
Pancreas_EX_orn(e)_[bc] | orn [bc] → Pancreas_orn [extracellular space] | several | - | - | -
Muscle_EX_orn(e)_[bc] | Muscle_orn [extracellular space] ⇌ orn [bc] | several | - | - | -
Skin_EX_orn(e)_[bc] | Skin_orn [extracellular space] ⇌ orn [bc] | several | - | - | -
Adipocytes_EX_orn(e)_[bc] | Adipocytes_orn [extracellular space] ⇌ orn [bc] | several | - | - | -
Heart_EX_orn(e)_[bc] | Heart_orn [extracellular space] ⇌ orn [bc] | several | - | - | -
Agland_EX_orn(e)_[bc] | Agland_orn [extracellular space] ⇌ orn [bc] | several | - | - | -
Pthyroidgland_EX_orn(e)_[bc] | Pthyroidgland_orn [extracellular space] ⇌ orn [bc] | several | - | - | -
Stomach_EX_orn(e)_[bc] | Stomach_orn [extracellular space] ⇌ orn [bc] | several | - | - | -
Testis_EX_orn(e)_[bc] | Testis_orn [extracellular space] ⇌ orn [bc] | several | - | - | -
Monocyte_EX_orn(e)_[bc] | Monocyte_orn [extracellular space] ⇌ orn [bc] | several | - | - | -
RBC_EX_orn(e)_[bc] | RBC_orn [extracellular space] ⇌ orn [bc] | several | - | - | -
Kidney_EX_orn(e)_[bc] | orn [bc] → Kidney_orn [extracellular space] | several | - | - | -
Kidney_r2037 | Kidney_thr_L [cytosol] + Kidney_orn [extracellular space] → Kidney_orn [cytosol] + Kidney_thr_L [extracellular space] | several | - | SLC7A9 | -
Kidney_r1919[bcK] | Kidney_orn [cytosol] + Kidney_na1 [bcK] + Kidney_ala_L [bcK] → Kidney_na1 [cytosol] + Kidney_ala_L [cytosol] + Kidney_orn [bcK] | several | - | SLC7A6 | -
Kidney_ORNtiDF[bcK] | Kidney_orn [bcK] → Kidney_orn [cytosol] | several | - | SLC7A2 or SLC7A1 or SLC7A3 | -
Kidney_r1929[bcK] | Kidney_orn [cytosol] + Kidney_na1 [bcK] + Kidney_ser_L [bcK] → Kidney_na1 [cytosol] + Kidney_ser_L [cytosol] + Kidney_orn [bcK] | several | - | SLC7A6 | -
Kidney_r2027[bcK] | Kidney_ser_L [cytosol] + Kidney_orn [bcK] → Kidney_orn [cytosol] + Kidney_ser_L [bcK] | several | - | SLC7A9 | -
Kidney_r1934[bcK] | Kidney_orn [cytosol] + Kidney_na1 [bcK] + Kidney_met_L [bcK] → Kidney_na1 [cytosol] + Kidney_met_L [cytosol] + Kidney_orn [bcK] | several | - | SLC7A6 | -
Kidney_r1826[bcK] | Kidney_met_L [cytosol] + Kidney_na1 [bcK] + Kidney_pro_L [bcK] → Kidney_na1 [cytosol] + Kidney_pro_L [cytosol] + Kidney_met_L [bcK] | several | - | SLC7A6 | -
Kidney_r1737[bcK] | Kidney_phe_L [cytosol] + Kidney_na1 [bcK] + Kidney_met_L [bcK] → Kidney_na1 [cytosol] + Kidney_met_L [cytosol] + Kidney_phe_L [bcK] | several | - | SLC7A6 | -
Kidney_r1856[bcK] | Kidney_met_L [cytosol] + Kidney_na1 [bcK] + Kidney_val_L [bcK] → Kidney_na1 [cytosol] + Kidney_val_L [cytosol] + Kidney_met_L [bcK] | several | - | SLC7A6 | -
Kidney_r1738[bcK] | Kidney_tyr_L [cytosol] + Kidney_na1 [bcK] + Kidney_met_L [bcK] → Kidney_na1 [cytosol] + Kidney_met_L [cytosol] + Kidney_tyr_L [bcK] | several | - | SLC7A6 | -
Kidney_r1871[bcK] | Kidney_met_L [cytosol] + Kidney_na1 [bcK] + Kidney_thr_L [bcK] → Kidney_na1 [cytosol] + Kidney_thr_L [cytosol] + Kidney_met_L [bcK] | several | - | SLC7A6 | -
Kidney_r1741[bcK] | Kidney_pro_L [cytosol] + Kidney_na1 [bcK] + Kidney_met_L [bcK] → Kidney_na1 [cytosol] + Kidney_met_L [cytosol] + Kidney_pro_L [bcK] | several | - | SLC7A6 | -
Kidney_r2028[bcK] | Kidney_met_L [cytosol] + Kidney_orn [bcK] → Kidney_orn [cytosol] + Kidney_met_L [bcK] | several | - | SLC7A9 | -
Kidney_r1743[bcK] | Kidney_val_L [cytosol] + Kidney_na1 [bcK] + Kidney_met_L [bcK] → Kidney_na1 [cytosol] + Kidney_met_L [cytosol] + Kidney_val_L [bcK] | several | - | SLC7A6 | -
Kidney_EX_val_L[bcK]_[bc] | Kidney_val_L [bcK] → val_L [bc] | several | - | - | -
Liver_EX_val_L(e)_[bc] | Liver_val_L [extracellular space] ⇌ val_L [bc] | several | - | - | -
Gall_EX_val_L(e)_[bc] | val_L [bc] → Gall_val_L [extracellular space] | several | - | - | -
Gall_VALtec | Gall_val_L [extracellular space] ⇌ Gall_val_L [cytosol] | several | - | SLC43A1 or SLC43A2 | -
Gall_VALt5m | Gall_val_L [cytosol] ⇌ Gall_val_L [mitochondrion] | several | - | - | -
Gall_VALtec[bdG] | Gall_val_L [cytosol] → Gall_val_L [bdG] | several | - | SLC43A1 or SLC43A2 | -
Gall_EX_val_L[bdG]_[bd] | Gall_val_L [bdG] → val_L [bd] | several | - | - | -
BileDuct_EX_val_L[bd]_[luSI] | val_L [bd] → val_L [luSI] | several | - | - | - Closed in the default model.
SI_EX_val_L[luSI]_[luLI] | val_L [luSI] → val_L [luLI] | several | - | - | -
Colon_EX_val_L[luC]_[luLI] | val_L [luLI] → Colon_val_L [luC] | several | - | - | -
Colon_VALtec[luC] | Colon_val_L [luC] ⇌ Colon_val_L [cytosol] | several | - | SLC43A1 or SLC43A2 | -
Colon_VALt5m | Colon_val_L [cytosol] ⇌ Colon_val_L [mitochondrion] | several | - | - | -
Colon_VALtec | Colon_val_L [extracellular space] ⇌ Colon_val_L [cytosol] | several | - | SLC43A1 or SLC43A2 | -
Colon_r1631 | Colon_tyr_L [extracellular space] + Colon_val_L [cytosol] ⇌ Colon_tyr_L [cytosol] + Colon_val_L [extracellular space] | several | - | SLC7A5 | -
Colon_TYRt | Colon_tyr_L [extracellular space] ⇌ Colon_tyr_L [cytosol] | several | - | SLC16A10 | -
Colon_r1078 | Colon_tyr_L [cytosol] → Colon_tyr_L [mitochondrion] | several | - | - | -
Colon_r1629 | Colon_pro_L [cytosol] + Colon_tyr_L [extracellular space] ⇌ Colon_tyr_L [cytosol] + Colon_pro_L [extracellular space] | several | - | SLC7A5 | -
Colon_r1612 | Colon_pro_L [cytosol] + Colon_trp_L [extracellular space] ⇌ Colon_trp_L [cytosol] + Colon_pro_L [extracellular space] | several | - | SLC7A5 | -
Colon_PROPAT4te | Colon_pro_L [extracellular space] ⇌ Colon_pro_L [cytosol] | several | - | SLC36A4 | -
Colon_PROtm | Colon_pro_L [cytosol] → Colon_pro_L [mitochondrion] | several | - | - | -
Colon_ASPPROASCT1 | Colon_na1 [extracellular space] + Colon_asp_L [extracellular space] + Colon_pro_L [cytosol] → Colon_na1 [cytosol] + Colon_asp_L [cytosol] + Colon_pro_L [extracellular space] | several | - | SLC1A4 | -
Colon_GLUPROASCT1 | Colon_na1 [extracellular space] + Colon_glu_L [extracellular space] + Colon_pro_L [cytosol] → Colon_na1 [cytosol] + Colon_glu_L [cytosol] + Colon_pro_L [extracellular space] | several | - | SLC1A4 | -
Colon_PROPAT4te[luC] | Colon_pro_L [luC] ⇌ Colon_pro_L [cytosol] | several | - | SLC36A4 | -
Colon_PROPAT4te[bpC] | Colon_pro_L [bpC] ⇌ Colon_pro_L [cytosol] | several | - | SLC36A4 | -
Colon_ASPPROASCT1[bpC] | Colon_pro_L [cytosol] + Colon_na1 [bpC] + Colon_asp_L [bpC] → Colon_na1 [cytosol] + Colon_asp_L [cytosol] + Colon_pro_L [bpC] | several | - | SLC1A4 | -
Colon_EX_pro_L[bpC]_[bp] | Colon_pro_L [bpC] → pro_L [bp] | several | - | - | -
Liver_EX_pro_L[bpL]_[bp] | pro_L [bp] → Liver_pro_L [bpL] | several | - | - | -
Liver_PROPAT4te[bpL] | Liver_pro_L [bpL] ⇌ Liver_pro_L [cytosol] | several | - | SLC36A4 | -
Liver_ASPPROASCT1 | Liver_na1 [extracellular space] + Liver_asp_L [extracellular space] + Liver_pro_L [cytosol] → Liver_na1 [cytosol] + Liver_asp_L [cytosol] + Liver_pro_L [extracellular space] | several | - | SLC1A4 | -
Liver_PROPAT4te | Liver_pro_L [extracellular space] ⇌ Liver_pro_L [cytosol] | several | - | SLC36A4 | -
Liver_GLUPROASCT1 | Liver_na1 [extracellular space] + Liver_glu_L [extracellular space] + Liver_pro_L [cytosol] → Liver_na1 [cytosol] + Liver_glu_L [cytosol] + Liver_pro_L [extracellular space] | several | - | SLC1A4 | -
Colon_r1612[bpC] | Colon_pro_L [cytosol] + Colon_trp_L [bpC] ⇌ Colon_trp_L [cytosol] + Colon_pro_L [bpC] | several | - | SLC7A5 | -
Colon_r1629[bpC] | Colon_pro_L [cytosol] + Colon_tyr_L [bpC] ⇌ Colon_tyr_L [cytosol] + Colon_pro_L [bpC] | several | - | SLC7A5 | -
Colon_PROt4[bpC] | Colon_na1 [bpC] + Colon_pro_L [bpC] → Colon_na1 [cytosol] + Colon_pro_L [cytosol] | several | - | SLC38A4 or SLC38A1 or SLC38A2 or (SLC6A19 and CLTRN) or (SLC6A19 and ACE2) | -
Colon_GLUPROASCT1[bpC] | Colon_pro_L [cytosol] + Colon_na1 [bpC] + Colon_glu_L [bpC] → Colon_na1 [cytosol] + Colon_glu_L [cytosol] + Colon_pro_L [bpC] | several | - | SLC1A4 | -
Colon_TYRt[luC] | Colon_tyr_L [luC] ⇌ Colon_tyr_L [cytosol] | several | - | SLC16A10 | -
Colon_TYRt[bpC] | Colon_tyr_L [bpC] ⇌ Colon_tyr_L [cytosol] | several | - | SLC16A10 | -
Colon_r1631[bpC] | Colon_val_L [cytosol] + Colon_tyr_L [bpC] ⇌ Colon_tyr_L [cytosol] + Colon_val_L [bpC] | several | - | SLC7A5 | -
Colon_VALt4[bpC] | Colon_na1 [bpC] + Colon_val_L [bpC] → Colon_na1 [cytosol] + Colon_val_L [cytosol] | several | - | SLC6A14 or (SLC6A19 and CLTRN) or (SLC6A19 and ACE2) | -
Colon_VALtec[bpC] | Colon_val_L [bpC] ⇌ Colon_val_L [cytosol] | several | - | SLC43A1 or SLC43A2 | -
Colon_r1974[bpC] | Colon_orn [cytosol] + Colon_na1 [bpC] + Colon_val_L [bpC] → Colon_na1 [cytosol] + Colon_val_L [cytosol] + Colon_orn [bpC] | several | - | SLC7A6 | -
Colon_EX_orn[bpC]_[bp] | Colon_orn [bpC] → orn [bp] | several | - | - | -

Subsystem: Transport